1121360.3 (emmamglass/ProbioticsAndWomensHealth): Glucosinolate biosynthesis
Organism: Corynebacterium freiburgense DSM 45254
6 reactions and 1 gene.
The model file names no subsystems; reactions are grouped by the subsystem or pathway that their identifiers have in BiGG, VMH, KEGG or MetaCyc, so a group may be only a fragment of its pathway.
Identifiers like caqu:CAQU_05655 are KEGG genes, often of other species, which seem to stand in for this genome's matching genes.

reaction | equation | compartment | EC | gene rule | PMID
rxn13975_c: 2-(2'-methylthio)ethylmalate hydroxymutase | 2-(2'-Methylthio)ethylmalate <-> 3-(2'-Methylthio)ethylmalate | cytosol | 5.4.4.- | caqu:CAQU_05655 | -
rxn14156_c: 2-(3'-methylthio)heptylmalate hydroxymutase | 2-(7'-Methylthio)heptylmalate <-> 3-(7'-Methylthio)heptylmalate | cytosol | 5.4.4.- | caqu:CAQU_05655 | -
rxn14059_c: 2-(3'-methylthio)butylmalate hydroxymutase | 2-(4'-Methylthio)butylmalate <-> 3-(4'-Methylthio)butylmalate | cytosol | 5.4.4.- | caqu:CAQU_05655 | -
rxn14278_c: 2-(3'-methylthio)pentylmalate hydroxymutase | 2-(5'-Methylthio)pentylmalate <-> 3-(5'-Methylthio)pentylmalate | cytosol | 5.4.4.- | caqu:CAQU_05655 | -
rxn13995_c: 2-(3'-methylthio)hexylmalate hydroxymutase | 2-(6'-Methylthio)hexylmalate <-> 3-(6'-Methylthio)hexylmalate | cytosol | 5.4.4.- | caqu:CAQU_05655 | -
rxn14248_c: 2-(3'-methylthio)propylmalate hydroxymutase | 2-(3'-Methylthio)propylmalate <-> 3-(3'-Methylthio)propylmalate | cytosol | 5.4.4.- | caqu:CAQU_05655 | -